Lactobacillus sp. UMNPBX18 (Tjmoutinho/Lactobacillus): genome-scale metabolic model of Lactobacillus sp. UMNPBX18
File 2042029.3.xml in the GitHub repository Tjmoutinho/Lactobacillus.

The model has 1029 reactions, 1091 metabolites and 481 genes. Metabolites by compartment: cytosol 999, extracellular 92.
The model file names no subsystems; reactions are grouped by the subsystem or pathway that their identifiers have in BiGG, VMH, KEGG or MetaCyc, so a group may be only a fragment of its pathway.

Subsystems (reactions, genes):
- Reactions with no subsystem: 278, 209
- Transport: 97, 55
- Exchange and demand reactions: 93, 0
- Purine metabolism: 59, 43
- Pyrimidine metabolism: 48, 38
- Glycolysis / Gluconeogenesis: 20, 31
- Fatty acid biosynthesis: 18, 4
- Arginine and proline metabolism: 16, 11
- Galactose metabolism: 14, 10
- Glycine, serine and threonine metabolism: 14, 15
- Porphyrin and chlorophyll metabolism: 14, 2
- Pentose phosphate pathway: 14, 19
- Fatty acid elongation: 13, 2
- Nicotinate and nicotinamide metabolism: 12, 11
- Amino sugar and nucleotide sugar metabolism: 12, 15
- Pantothenate and CoA biosynthesis: 11, 10
- Alanine, aspartate and glutamate metabolism: 11, 13
- Folate biosynthesis: 10, 6
- Cysteine and methionine metabolism: 10, 15
- Glycerophospholipid metabolism: 9, 6
- One carbon pool by folate: 9, 6
- Terpenoid backbone biosynthesis: 9, 8
- Pyruvate metabolism: 9, 18
- Ubiquinone and other terpenoid-quinone biosynthesis: 9, 5
- Propanoate metabolism: 8, 12
- Peptidoglycan biosynthesis: 7, 4
- Streptomycin biosynthesis: 7, 8
- Pentose and glucuronate interconversions: 7, 11
- Lysine biosynthesis: 7, 4
- Thiamine metabolism: 7, 7
- Fructose and mannose metabolism: 7, 7
- Naphthalene degradation: 7, 4
- Starch and sucrose metabolism: 6, 5
- Primary bile acid biosynthesis: 6, 3
- Vitamin B6 metabolism: 6, 3
- Anthocyanin biosynthesis: 6, 1
- Valine, leucine and isoleucine degradation: 5, 2
- Histidine metabolism: 5, 5
- Glutathione metabolism: 4, 5
- Glycerolipid metabolism: 4, 6
- Atrazine degradation: 4, 3
- Geraniol degradation: 4, 2
- Retinol metabolism: 4, 4
- Riboflavin metabolism: 3, 2
- Phenylalanine metabolism: 3, 3
- alpha-Linolenic acid metabolism: 3, 1
- Fatty Acid Degradation: 3, 5
- Butanoate metabolism: 3, 2
- superpathway of chorismate metabolism: 3, 1
- Drug metabolism - cytochrome P450: 3, 3
- Tryptophan metabolism: 3, 2
- D-Glutamine and D-glutamate metabolism: 3, 3
- Sphingolipid metabolism: 2, 1
- Limonene and pinene degradation: 2, 1
- Methane metabolism: 2, 3
- Citrate cycle (TCA cycle): 2, 3
- Ascorbate and aldarate metabolism: 2, 2
- Taurine and hypotaurine metabolism: 2, 2
- Inositol phosphate metabolism: 2, 1
- Steroid biosynthesis: 2, 1
- Carbon fixation in photosynthetic organisms: 2, 2
- Ether lipid metabolism: 2, 1
- Polycyclic aromatic hydrocarbon degradation: 2, 1
- Lysine degradation: 2, 2
- Chloroalkane and chloroalkene degradation: 2, 3
- beta-Alanine metabolism: 2, 3
- D-Alanine metabolism: 2, 2
- Carotenoid biosynthesis: 2, 2
- Glycosphingolipid biosynthesis - ganglio series: 2, 2
- Zeatin biosynthesis: 2, 1
- Drug metabolism - other enzymes: 2, 2
- Benzoate degradation: 1, 1
- S-adenosyl-L-methionine cycle I: 1, 1
- (aminomethyl)phosphonate degradation: 1, 1
- Phosphonate and phosphinate metabolism: 1, 1
- pyruvate fermentation to opines: 1, 1
- L-proline biosynthesis II (from arginine): 1, 1
- fructan biosynthesis: 1, 2
- glycerol degradation I: 1, 1
- citrate lyase activation: 1, 1
- Clavulanic acid biosynthesis: 1, 2
- Aminobenzoate degradation: 1, 1
- acetyl-CoA fermentation to butanoate II: 1, 1
- Synthesis and degradation of ketone bodies: 1, 1
- 1,3-propanediol biosynthesis (engineered): 1, 1
- Lipoic acid metabolism: 1, 1
- succinoglycan biosynthesis: 1, 2
- Flavone and flavonol biosynthesis: 1, 1
- rubber biosynthesis: 1, 1
- Nitrogen metabolism: 1, 1
- Glyoxylate and dicarboxylate metabolism: 1, 1
- sophoraflavanone G biosynthesis: 1, 1
- heterolactic fermentation: 1, 1
- ATP biosynthesis: 1, 4
- Lipopolysaccharide biosynthesis: 1, 1
- superpathway of methylglyoxal degradation: 1, 4
- aerobic respiration I (cytochrome c): 1, 1
- dibenzothiophene desulfurization: 1, 1
- lactose degradation II: 1, 1
- Toluene degradation: 1, 1
- Cyanoamino acid metabolism: 1, 1
- Metabolism of xenobiotics by cytochrome P450: 1, 3
- L-methionine salvage from L-homocysteine: 1, 2
- L-lysine biosynthesis V: 1, 1
- Styrene degradation: 1, 1
- C5-Branched dibasic acid metabolism: 1, 1
- Tyrosine metabolism: 1, 3
- sedoheptulose bisphosphate bypass: 1, 2
- pentose phosphate pathway (oxidative branch) I: 1, 1
- 2'-deoxymugineic acid phytosiderophore biosynthesis: 1, 1
- superpathway of pentose and pentitol degradation: 1, 1
- L-isoleucine degradation I: 1, 0
- poly(ribitol phosphate) wall teichoic acid biosynthesis I (B. subtilis): 1, 0
- L-leucine degradation I: 1, 0
- enterobacterial common antigen biosynthesis: 1, 0

Biomass reaction GramPositiveBiomass auto biomass: 41.2914 ATP + 0.00793966 NAD + 0.00793966 NADP + 0.00793966 CoA + 0.00793966 FAD + 0.00793966 Pyridoxal phosphate + 0.00793966 S-Adenosyl-L-methionine + 0.261005 L-Glutamate + 0.00793966 Heme + 0.00793966 Mn2+ + 0.409331 Glycine + 0.00793966 Zn2+ + 0.267561 L-Alanine + 0.0424026 GTP + 0.323695 L-Lysine + 0.148326 L-Aspartate + 0.00793966 GSH + 0.00793966 Sulfate + 0.193398 L-Arginine + 0.0261242 CTP + 0.261005 L-Glutamine + 0.216753 L-Serine + 0.00793966 TPP + 0.00793966 Cu2+ + 0.113498 L-Methionine + 0.0282247 UTP + 0.00793966 Ca2+ + 0.0544956 L-Tryptophan + 0.176189 L-Phenylalanine + 41.257 H+ + 0.11104 L-Tyrosine + 0.056954 L-Cysteine + 0.00793966 Tetrahydrofolate + 0.00793966 Cl- + 0.34746 L-Leucine + 0.0165425 dATP + 0.00793966 Putrescine + 0.0819482 L-Histidine + 0.161028 L-Proline + 0.148326 L-Asparagine + 0.00793966 Co2+ + 0.307716 L-Valine + 0.186842 L-Threonine + 0.00793966 Calomide + 0.00793966 10-Formyltetrahydrofolate + 0.00793966 K+ + 0.00793966 Riboflavin + 0.0103341 dGTP + 0.00793966 Mg + 0.00793966 Spermidine + 0.270429 L-Isoleucine + 0.00793966 5-Methyltetrahydrofolate + 0.0103341 dCTP + 0.0165425 TTP + 0.00793966 Siroheme + 0.00180606 Bactoprenyl diphosphate + 0.00793966 Fe2+ + 0.00793966 fe3 + 0.00180606 tcam + 0.00793966 ACP + 0.00793966 2-Demethylmenaquinone 8 + 0.00793966 Menaquinone 8 + 0.00858713 phosphatidylethanolamine dioctadecanoyl + 0.00858713 Phosphatidylglycerol dioctadecanoyl + 0.00793966 Ubiquinone-8 + 0.00180606 Peptidoglycan polymer (n subunits) + 0.00180606 glycerol teichoic acid (n=45), linked, unsubstituted + 0.00180606 glycerol teichoic acid (n=45), linked, D-ala substituted + 0.00180606 glycerol teichoic acid (n=45), linked, glucose substituted + 0.00858713 Diisoheptadecanoylphosphatidylethanolamine + 0.00858713 Dianteisoheptadecanoylphosphatidylethanolamine + 0.00858713 Diisoheptadecanoylphosphatidylglycerol + 0.00858713 Dianteisoheptadecanoylphosphatidylglycerol + 0.00180606 Stearoyllipoteichoic acid (n=24), linked, unsubstituted + 0.00180606 Isoheptadecanoyllipoteichoic acid (n=24), linked, unsubstituted + 0.00180606 Anteisoheptadecanoyllipoteichoic acid (n=24), linked, unsubstituted + 0.00180606 Stearoyllipoteichoic acid (n=24), linked, glucose substituted + 0.00180606 Isoheptadecanoyllipoteichoic acid (n=24), linked, glucose substituted + 0.00180606 Anteisoheptadecanoyllipoteichoic acid (n=24), linked, glucose substituted + 0.00180606 Stearoyllipoteichoic acid (n=24), linked, N-acetyl-D-glucosamine + 0.00180606 Isoheptadecanoyllipoteichoic acid (n=24), linked, N-acetyl-D-glucosamine + 0.00180606 Anteisoheptadecanoyllipoteichoic acid (n=24), linked, N-acetyl-D-glucosamine + 0.00180606 Stearoyllipoteichoic acid (n=24), linked, D-alanine substituted + 0.00180606 Isoheptadecanoyllipoteichoic acid (n=24), linked, D-alanine substituted + 0.00180606 Anteisoheptadecanoyllipoteichoic acid (n=24), linked, D-alanine substituted + 0.00858713 Stearoylcardiolipin (B. subtilis) + 0.00858713 Isoheptadecanoylcardiolipin (B. subtilis) + 0.00858713 Anteisoheptadecanoylcardiolipin (B. subtilis) + Protein biosynthesis + DNA replication + RNA transcription => 45.354 H2O + 41.257 ADP + 41.2491 Phosphate + 0.184899 PPi + 0.00793966 Dimethylbenzimidazole + 0.00793966 Cobinamide + Biomass + 0.00793966 apo-ACP + 0.00722423 Peptidoglycan polymer (n-1 subunits)